Atrazine degradation in Corynebacterium pseudotuberculosis CIP 52.97
Subsystem of Path2Models BMID000000142413, a genome-scale metabolic model of Corynebacterium pseudotuberculosis CIP 52.97. It holds 1 reaction and 3 genes.
The model assigns no subsystems; reactions are grouped by the KEGG pathway of their KEGG reaction, so a group may be only a fragment of its pathway. Arrows are two-way because the pipeline did not curate directions.

1. Urea amidohydrolase (MNXR5297_i), EC 3.5.1.5
   2 H(+) + urea + H2O <-> CO(2) + 2 NH4(+)  (intracellular)
   Genes: CpCIP5297_1947 or CpCIP5297_1948 or CpCIP5297_1949

Genes: CpCIP5297_1947, CpCIP5297_1948, CpCIP5297_1949